Biosynthesis of secondary metabolites - Rhodovulum sulfidophilum (part 2 of 3)
KEGG pathway rsu01110
Organism: Rhodovulum sulfidophilum (Prokaryotes > Bacteria > Alphaproteobacteria > Rhodovulum)
Projected from a reference pathway through KEGG orthologs, so not all of it need apply to this organism.

## Siroheme biosynthesis, glutamyl-tRNA => siroheme (module M00846, partly present)
(6) Uroporphyrinogen III <=> Precorrin 2. 2 S-Adenosyl-L-methionine + Uroporphyrinogen III <=> 2 S-Adenosyl-L-homocysteine + Precorrin 2 (R03194, EC 2.1.1.107). Catalysed by uroporphyrin-III C-methyltransferase / precorrin-2 dehydrogenase / sirohydrochlorin ferrochelatase: NHU_02414; uroporphyrin-III C-methyltransferase: NHU_02588.
(7) Precorrin 2 <=> Sirohydrochlorin. Precorrin 2 + NAD+ <=> Sirohydrochlorin + NADH + H+ (R03947, EC 1.3.1.76). Catalysed by uroporphyrin-III C-methyltransferase / precorrin-2 dehydrogenase / sirohydrochlorin ferrochelatase: NHU_02414.
(8) Sirohydrochlorin <=> Siroheme. Siroheme + 2 H+ <=> Fe2+ + Sirohydrochlorin (R02864, EC 4.99.1.4). Catalysed by uroporphyrin-III C-methyltransferase / precorrin-2 dehydrogenase / sirohydrochlorin ferrochelatase: NHU_02414.

## Ubiquinone biosynthesis, O2-independent, prokaryotes, chorismate (+ polyprenyl-PP) => ubiquinol (module M00989, partly present)
(1) Chorismate <=> 4-Hydroxybenzoate. Reaction R01302. No gene is listed for this step.
(2) 4-Hydroxybenzoate + all-trans-Polyprenyl diphosphate <=> 4-Hydroxy-3-polyprenylbenzoate. all-trans-Polyprenyl diphosphate + 4-Hydroxybenzoate <=> 4-Hydroxy-3-polyprenylbenzoate + Diphosphate (R05000, EC 2.5.1.39). Catalysed by 4-hydroxybenzoate polyprenyltransferase: ubiA (NHU_01025).
(3) 4-Hydroxy-3-polyprenylbenzoate <=> 2-Polyprenylphenol. Reaction R04985. No gene is listed for this step.
(4) 2-Polyprenylphenol <=> 2-Polyprenyl-6-hydroxyphenol. 2-Polyprenylphenol + Prephenate + Acceptor <=> 2-Polyprenyl-6-hydroxyphenol + Phenylpyruvate + CO2 + Reduced acceptor (R13439, EC 1.97.1.15). Catalysed by 2-(all-trans-polyprenyl)phenol 6-hydroxylase (prephenate) UbiU: NHU_01006; 2-(all-trans-polyprenyl)phenol 6-hydroxylase (prephenate) UbiV: NHU_01007.
(5) 2-Polyprenyl-6-hydroxyphenol <=> 2-Polyprenyl-6-methoxyphenol. 2-Polyprenyl-6-hydroxyphenol + S-Adenosyl-L-methionine <=> 2-Polyprenyl-6-methoxyphenol + S-Adenosyl-L-homocysteine (R08769, EC 2.1.1.222). Catalysed by 2-polyprenyl-6-hydroxyphenyl methylase / 3-demethylubiquinone-9 3-methyltransferase: ubiG (NHU_04009).
(6) 2-Polyprenyl-6-methoxyphenol <=> 2-Methoxy-6-all-trans-polyprenyl-1,4-benzoquinol. 2-Polyprenyl-6-methoxyphenol + Prephenate + Acceptor <=> 2-Methoxy-6-all-trans-polyprenyl-1,4-benzoquinol + Phenylpyruvate + CO2 + Reduced acceptor (R13440, EC 1.97.1.15). Catalysed by 2-(all-trans-polyprenyl)phenol 6-hydroxylase (prephenate) UbiU: NHU_01006; 2-(all-trans-polyprenyl)phenol 6-hydroxylase (prephenate) UbiV: NHU_01007.
(7) 2-Methoxy-6-all-trans-polyprenyl-1,4-benzoquinol <=> 5-Methoxy-2-methyl-3-(all-trans-polyprenyl)benzene-1,4-diol. S-Adenosyl-L-methionine + 2-Methoxy-6-all-trans-polyprenyl-1,4-benzoquinol <=> S-Adenosyl-L-homocysteine + 5-Methoxy-2-methyl-3-(all-trans-polyprenyl)benzene-1,4-diol (R09737, EC 2.1.1.201). Catalysed by demethylmenaquinone methyltransferase / 2-methoxy-6-polyprenyl-1,4-benzoquinol methylase: NHU_03601.
(8) 5-Methoxy-2-methyl-3-(all-trans-polyprenyl)benzene-1,4-diol <=> 3-Demethylubiquinol. 5-Methoxy-2-methyl-3-(all-trans-polyprenyl)benzene-1,4-diol + Prephenate + Acceptor <=> 3-Demethylubiquinol + Phenylpyruvate + CO2 + Reduced acceptor (R13441, EC 1.97.1.15). Catalysed by 2-(all-trans-polyprenyl)phenol 6-hydroxylase (prephenate) UbiU: NHU_01006; 2-(all-trans-polyprenyl)phenol 6-hydroxylase (prephenate) UbiV: NHU_01007.
(9) 3-Demethylubiquinol <=> Ubiquinol. S-Adenosyl-L-methionine + 3-Demethylubiquinol <=> S-Adenosyl-L-homocysteine + Ubiquinol (R12657, EC 2.1.1.64). Catalysed by 2-polyprenyl-6-hydroxyphenyl methylase / 3-demethylubiquinone-9 3-methyltransferase: ubiG.

## Threonine biosynthesis, aspartate => homoserine => threonine (module M00018, partly present)
(1) L-Aspartate <=> 4-Phospho-L-aspartate. Reaction R00480 (NHU_01205, NHU_01813), as in step 1 of module M00527.
(2) 4-Phospho-L-aspartate <=> L-Aspartate 4-semialdehyde. Reaction R02291 (asd), as in step 2 of module M00527.
(3) L-Aspartate 4-semialdehyde <=> L-Homoserine. L-Homoserine + NAD+ <=> L-Aspartate 4-semialdehyde + NADH + H+ (R01773, EC 1.1.1.3). Catalysed by homoserine dehydrogenase: NHU_00996. Alternatively: L-Homoserine + NADP+ <=> L-Aspartate 4-semialdehyde + NADPH + H+ (R01775, EC 1.1.1.3). Catalysed by homoserine dehydrogenase: NHU_00996.
(4) L-Homoserine <=> O-Phospho-L-homoserine. Reaction R01771. No gene is listed for this step.
(5) O-Phospho-L-homoserine <=> L-Threonine. O-Phospho-L-homoserine + H2O <=> L-Threonine + Orthophosphate (R01466, EC 4.2.3.1). Catalysed by threonine synthase: NHU_01798.

## Ornithine-ammonia cycle (module M00978, partly present)
(1) Ammonia <=> L-Glutamine. ATP + L-Glutamate + Ammonia <=> ADP + Orthophosphate + L-Glutamine (R00253, EC 6.3.1.2). Catalysed by glutamine synthetase: glnA5 (NHU_00353), NHU_00355, NHU_02662, glnA (NHU_02936).
(2) L-Glutamine <=> Carbamoyl phosphate. 2 ATP + L-Glutamine + HCO3- + H2O <=> 2 ADP + Orthophosphate + L-Glutamate + Carbamoyl phosphate (R00575, EC 6.3.5.5). Catalysed by carbamoyl-phosphate synthase large subunit: carB (NHU_03057); carbamoyl-phosphate synthase small subunit: carA (NHU_02571).
(3) Carbamoyl phosphate <=> L-Citrulline. Carbamoyl phosphate + L-Ornithine <=> Orthophosphate + L-Citrulline (R01398, EC 2.1.3.3). Catalysed by ornithine carbamoyltransferase: argF (NHU_02858).
(4) L-Citrulline <=> N-(L-Arginino)succinate. ATP + L-Citrulline + L-Aspartate <=> AMP + Diphosphate + N-(L-Arginino)succinate (R01954, EC 6.3.4.5). Catalysed by argininosuccinate synthase: argG (NHU_04029).
(5) N-(L-Arginino)succinate <=> L-Arginine. N-(L-Arginino)succinate <=> Fumarate + L-Arginine (R01086, EC 4.3.2.1). Catalysed by argininosuccinate lyase: argH (NHU_02818).
(6) L-Arginine <=> CO2 + Ammonia. Reaction R13308. No gene is listed for this step.

## Pantothenate biosynthesis, valine/L-aspartate => pantothenate (module M00119, partly present)
(1) L-Valine <=> 3-Methyl-2-oxobutanoic acid. Reaction R01214 (NHU_00755, ilvE), as in step 5 of module M00019.
(2) 3-Methyl-2-oxobutanoic acid <=> 2-Dehydropantoate. 5,10-Methylenetetrahydrofolate + 3-Methyl-2-oxobutanoic acid + H2O <=> Tetrahydrofolate + 2-Dehydropantoate (R01226, EC 2.1.2.11). Catalysed by 3-methyl-2-oxobutanoate hydroxymethyltransferase: panB (NHU_03372).
(3) 2-Dehydropantoate <=> (R)-Pantoate. (R)-Pantoate + NADP+ <=> 2-Dehydropantoate + NADPH + H+ (R02472, EC 1.1.1.169). Catalysed by 2-dehydropantoate 2-reductase: apbA2 (NHU_01914).
(4) New starting compound: L-Aspartate <=> beta-Alanine. Reaction R00489. No gene is listed for this step.
(5) (R)-Pantoate + beta-Alanine <=> Pantothenate. ATP + (R)-Pantoate + beta-Alanine <=> AMP + Diphosphate + Pantothenate (R02473, EC 6.3.2.1). Catalysed by pantoate--beta-alanine ligase: panC (NHU_03371).

## C5 isoprenoid biosynthesis, mevalonate pathway (module M00095, partly present)
(1) Acetyl-CoA <=> Acetoacetyl-CoA. 2 Acetyl-CoA <=> CoA + Acetoacetyl-CoA (R00238, EC 2.3.1.9). Catalysed by acetyl-CoA C-acetyltransferase: NHU_01235, NHU_01517, NHU_02822, NHU_03346, bktB (NHU_04300), phbA (NHU_04472).
(2) Acetoacetyl-CoA + Acetyl-CoA <=> (S)-3-Hydroxy-3-methylglutaryl-CoA. Reaction R01978. No gene is listed for this step.
(3) (S)-3-Hydroxy-3-methylglutaryl-CoA <=> (R)-Mevalonate. Reaction R02082. No gene is listed for this step.
(4) (R)-Mevalonate <=> (R)-5-Phosphomevalonate. ATP + (R)-Mevalonate <=> ADP + (R)-5-Phosphomevalonate (R02245, EC 2.7.1.36). Catalysed by mevalonate kinase: NHU_01018, NHU_01019.
(5) (R)-5-Phosphomevalonate <=> (R)-5-Diphosphomevalonate. Reaction R03245. No gene is listed for this step.
(6) (R)-5-Diphosphomevalonate <=> Isopentenyl diphosphate. ATP + (R)-5-Diphosphomevalonate <=> ADP + Orthophosphate + Isopentenyl diphosphate + CO2 (R01121, EC 4.1.1.33). Catalysed by diphosphomevalonate decarboxylase: mvaD (NHU_01020).
(7) Isopentenyl diphosphate <=> Dimethylallyl diphosphate. Reaction R01123 (NHU_00204), as in step 8 of module M00096.

## Trehalose biosynthesis, D-glucose-1P => trehalose (module M00565, partly present)
(1) D-Glucose 1-phosphate <=> ADP-glucose. ATP + D-Glucose 1-phosphate <=> Diphosphate + ADP-glucose (R00948, EC 2.7.7.27). Catalysed by glucose-1-phosphate adenylyltransferase: glgC (NHU_01871).
(2) ADP-glucose <=> Amylose. ADP-glucose + Amylose <=> ADP + Amylose (R02421, EC 2.4.1.21). Catalysed by starch synthase: glgA (NHU_01872).
(3) Amylose <=> Starch (R02110, EC 2.4.1.18). Catalysed by 1,4-alpha-glucan branching enzyme: NHU_01870, NHU_02466.
(4) Starch <=> Maltodextrin. Starch + n H2O <=> (n+1) Maltodextrin (R11261, EC 3.2.1.68). Catalysed by isoamylase: NHU_01873.
(5) Maltodextrin <=> 1-alpha-D-[(1->4)-alpha-D-Glucosyl](n-1)-alpha-D-glucopyranoside. Reaction R01824. No gene is listed for this step.
(6) 1-alpha-D-[(1->4)-alpha-D-Glucosyl](n-1)-alpha-D-glucopyranoside <=> alpha,alpha-Trehalose. Reaction R11256. No gene is listed for this step.

## Further reactions
* (S)-3-Hydroxy-3-methylglutaryl-CoA <=> (R)-Mevalonate. (R)-Mevalonate + CoA + 2 NAD+ <=> (S)-3-Hydroxy-3-methylglutaryl-CoA + 2 NADH + 2 H+ (R02081, EC 1.1.1.88). Catalysed by hydroxymethylglutaryl-CoA reductase: NHU_01014.
* Chorismate <=> Isochorismate (R01717, EC 5.4.4.2). Catalysed by isochorismate synthase: NHU_04522.
* Demethylmenaquinol <=> Menaquinol. Demethylmenaquinol + S-Adenosyl-L-methionine <=> Menaquinol + S-Adenosyl-L-homocysteine (R09736, EC 2.1.1.163). Catalysed by demethylmenaquinone methyltransferase / 2-methoxy-6-polyprenyl-1,4-benzoquinol methylase: NHU_03601.
* 2-Polyprenyl-6-methoxyphenol <=> 2-Methoxy-6-all-trans-polyprenyl-1,4-benzoquinol. 2-Polyprenyl-6-methoxyphenol + Oxygen <=> 2-Methoxy-6-all-trans-polyprenyl-1,4-benzoquinol + H2O (R12658, EC 1.14.13.-). Catalysed by 2-octaprenyl-6-methoxyphenol hydroxylase: NHU_00231, NHU_00990.
* D-Fructose 6-phosphate <=> D-Mannose 6-phosphate. D-Mannose 6-phosphate <=> D-Fructose 6-phosphate (R00772, EC 5.3.1.8). Catalysed by mannose-1-phosphate guanylyltransferase / mannose-6-phosphate isomerase: NHU_04536; mannose-6-phosphate isomerase: NHU_00148.
* D-Mannose 6-phosphate <=> D-Mannose 1-phosphate (R01818, EC 5.4.2.8). Catalysed by phosphomannomutase: manB (NHU_04576).
* D-Mannose 1-phosphate <=> GDP-mannose. GTP + D-Mannose 1-phosphate <=> Diphosphate + GDP-mannose (R00885, EC 2.7.7.13). Catalysed by mannose-1-phosphate guanylyltransferase / mannose-6-phosphate isomerase: NHU_04536.
* Glycine <=> 5-Aminolevulinate. Succinyl-CoA + Glycine <=> 5-Aminolevulinate + CoA + CO2 (R00830, EC 2.3.1.37). Catalysed by 5-aminolevulinate synthase: NHU_02973.
* Anthraniloyl-CoA <=> 2-Methylquinolin-4-ol. Anthraniloyl-CoA + 2 Malonyl-CoA <=> 2-Methylquinolin-4-ol + 3 CO2 + 3 CoA (R12049, EC 2.3.1.-). Catalysed by acyl carrier protein: NHU_01934, acpP (NHU_02321).
* Indoleglycerol phosphate <=> Indole. Indoleglycerol phosphate <=> Indole + D-Glyceraldehyde 3-phosphate (R02340, EC 4.2.1.20). Catalysed by tryptophan synthase alpha chain: trpA; tryptophan synthase beta chain: NHU_01073; tryptophan synthase beta chain: NHU_04074.
* L-Methionine <=> S-Adenosyl-L-methionine. Orthophosphate + Diphosphate + S-Adenosyl-L-methionine <=> ATP + L-Methionine + H2O (R00177, EC 2.5.1.6). Catalysed by S-adenosylmethionine synthetase: NHU_00541, NHU_01061.
* gamma-Carotene <=> 1'-Hydroxy-gamma-carotene. gamma-Carotene + H2O <=> 1'-Hydroxy-gamma-carotene (R07516, EC 4.2.1.131). Catalysed by carotenoid 1,2-hydratase: NHU_04282.
* 1'-Hydroxy-1',2'-dihydro-beta,psi-caroten-4'-one <=> Thiothece-474. 1'-Hydroxy-1',2'-dihydro-beta,psi-caroten-4'-one + S-Adenosyl-L-methionine <=> Thiothece-474 + S-Adenosyl-L-homocysteine (R12753, EC 2.1.1.210). Catalysed by demethylspheroidene O-methyltransferase: NHU_04285.
* L-Ornithine <=> D-Ornithine (R00672, EC 5.1.1.12). Catalysed by ornithine racemase: NHU_00801.
* L-Arogenate <=> L-Phenylalanine. L-Arogenate <=> L-Phenylalanine + H2O + CO2 (R00691, EC 4.2.1.51). Catalysed by prephenate dehydratase: pheA2.
* L-Glutamate + L-Cysteine => gamma-L-Glutamyl-L-cysteine. ATP + L-Glutamate + L-Cysteine <=> ADP + Orthophosphate + gamma-L-Glutamyl-L-cysteine (R00894, EC 6.3.2.2). Catalysed by glutamate---cysteine ligase: NHU_01028.
* trans,trans-Farnesyl diphosphate <=> di-trans,poly-cis-Undecaprenyl diphosphate. trans,trans-Farnesyl diphosphate + 8 Isopentenyl diphosphate <=> di-trans,poly-cis-Undecaprenyl diphosphate + 8 Diphosphate (R06447, EC 2.5.1.31). Catalysed by undecaprenyl diphosphate synthase: uppS (NHU_02090).
* trans,trans-Farnesyl diphosphate <=> all-trans-Octaprenyl diphosphate. trans,trans-Farnesyl diphosphate + 5 Isopentenyl diphosphate <=> all-trans-Octaprenyl diphosphate + 5 Diphosphate (R09248, EC 2.5.1.90). Catalysed by octaprenyl-diphosphate synthase: NHU_02828.
* Acyl-carrier protein + Malonyl-CoA <=> Malonyl-[acyl-carrier protein]. Malonyl-CoA + Acyl-carrier protein <=> CoA + Malonyl-[acyl-carrier protein] (R01626, EC 2.3.1.39). Catalysed by [acyl-carrier-protein] S-malonyltransferase: NHU_02323.
* Acetyl-CoA <=> Malonyl-CoA. ATP + Acetyl-CoA + HCO3- <=> ADP + Orthophosphate + Malonyl-CoA (R00742, EC 6.4.1.2). Catalysed by acetyl-CoA carboxylase, biotin carboxylase subunit: accC (NHU_03022); acetyl-CoA carboxylase carboxyl transferase subunit alpha: NHU_02806; acetyl-CoA carboxylase carboxyl transferase subunit beta: accD (NHU_03917); acetyl-CoA carboxylase biotin carboxyl carrier protein: accB (NHU_03021).
* Acetaldehyde <=> Acetate. Acetaldehyde + NAD+ + H2O <=> Acetate + NADH + H+ (R00710, EC 1.2.1.3). Catalysed by aldehyde dehydrogenase (NAD+): NHU_00616, NHU_01525, NHU_03367, NHU_03378.
* Acetate <=> Acetyl-CoA. ATP + Acetate + CoA <=> AMP + Diphosphate + Acetyl-CoA (R00235, EC 6.2.1.1). Catalysed by acetyl-CoA synthetase: acsA3 (NHU_00193), acsA1 (NHU_03009), NHU_04470.
* cis-beta-D-Glucosyl-2-hydroxycinnamate <=> cis-2-Hydroxycinnamate. cis-beta-D-Glucosyl-2-hydroxycinnamate + H2O <=> cis-2-Hydroxycinnamate + D-Glucose (R04998, EC 3.2.1.21). Catalysed by beta-glucosidase: NHU_02602; beta-glucosidase: bglA (NHU_01891).
* Acetaldehyde <=> Acetate. Acetaldehyde + NADP+ + H2O <=> Acetate + NADPH + H+ (R00711, EC 1.2.1.-). Catalysed by aldehyde dehydrogenase: NHU_03134.
* Malonyl-CoA <=> Dodecanoyl-[acyl-carrier protein]. Malonyl-CoA + Acetyl-CoA <=> Dodecanoyl-[acyl-carrier protein] (R11671). Catalysed by 3-oxoacyl-[acyl-carrier protein] reductase: NHU_01371, fabG (NHU_02322), NHU_04399, fabG (NHU_04405); enoyl-[acyl-carrier protein] reductase I: NHU_01050, fabI2 (NHU_02694), fabI (NHU_02772); [acyl-carrier-protein] S-malonyltransferase: NHU_02323.
* L-Aspartate <=> Oxaloacetate. L-Aspartate + 2-Oxoglutarate <=> Oxaloacetate + L-Glutamate (R00355, EC 2.6.1.1). Catalysed by aspartate aminotransferase: aspC, NHU_04418.
* Oxaloacetate <=> Phosphoenolpyruvate. ATP + Oxaloacetate <=> ADP + Phosphoenolpyruvate + CO2 (R00341, EC 4.1.1.49). Catalysed by phosphoenolpyruvate carboxykinase (ATP): NHU_03554.
* Pyruvate <=> Phosphoenolpyruvate. ATP + Pyruvate <=> ADP + Phosphoenolpyruvate (R00200, EC 2.7.1.40). Catalysed by pyruvate kinase: pykA (NHU_02798).
* Pyruvate <=> Acetyl-CoA. Pyruvate + CoA + NAD+ <=> Acetyl-CoA + CO2 + NADH + H+ (R00209, EC 1.2.1.104). Catalysed by pyruvate dehydrogenase E1 component subunit alpha: pdhA1 (NHU_02743); pyruvate dehydrogenase E1 component subunit beta: pdhB (NHU_02744); dihydrolipoyl dehydrogenase: NHU_02181, lpd2; pyruvate dehydrogenase E2 component (dihydrolipoyllysine-residue acetyltransferase): NHU_02745, NHU_04396.
* Sinapyl alcohol <=> Syringyl lignin (R03919, EC 1.11.1.21). Catalysed by catalase-peroxidase: NHU_01736.
* L-Tyrosine <=> 3,4-Dihydroxy-L-phenylalanine. L-Tyrosine + Oxygen <=> 3,4-Dihydroxy-L-phenylalanine + H2O (R00731, EC 1.14.18.1). Catalysed by tyrosinase: NHU_02308.
* L-Tyrosine <=> 3-(4-Hydroxyphenyl)pyruvate. L-Tyrosine + 2-Oxoglutarate <=> 3-(4-Hydroxyphenyl)pyruvate + L-Glutamate (R00734, EC 2.6.1.1, 2.6.1.57, 2.6.1.9). Catalysed by aspartate aminotransferase: aspC, NHU_04418; histidinol-phosphate aminotransferase: NHU_00397, NHU_03170; aromatic-amino-acid transaminase: tyrB.
* Tyramine <=> Dopamine. Tyramine + Oxygen + NADH + H+ <=> Dopamine + NAD+ + H2O (R02383, EC 1.14.18.1). Catalysed by tyrosinase: NHU_02308.
* Coniferyl alcohol <=> Guaiacyl lignin (R02596, EC 1.11.1.21). Catalysed by catalase-peroxidase: NHU_01736.
* 4-Coumaryl alcohol <=> p-Hydroxyphenyl lignin (R04007, EC 1.11.1.21). Catalysed by catalase-peroxidase: NHU_01736.
* Geranylgeranyl diphosphate <=> Phytyl diphosphate. Geranylgeranyl diphosphate + 3 H+ + 3 NADPH <=> Phytyl diphosphate + 3 NADP+ (R02063, EC 1.3.1.83). Catalysed by geranylgeranyl diphosphate/geranylgeranyl-bacteriochlorophyllide a reductase: NHU_00205.
* all-trans-Neurosporene <=> Chloroxanthin. all-trans-Neurosporene + H2O <=> Chloroxanthin (R07532, EC 4.2.1.131). Catalysed by carotenoid 1,2-hydratase: NHU_04282.
* Chloroxanthin <=> 3,4-Dihydrospheroidene. Chloroxanthin + S-Adenosyl-L-methionine <=> 3,4-Dihydrospheroidene + S-Adenosyl-L-homocysteine (R07533, EC 2.1.1.210). Catalysed by demethylspheroidene O-methyltransferase: NHU_04285.
* Chloroxanthin <=> Demethylspheroidene (R07534, EC 1.3.99.27). Catalysed by 1-hydroxycarotenoid 3,4-desaturase: NHU_04283.
* Demethylspheroidene <=> Spheroidene. Demethylspheroidene + S-Adenosyl-L-methionine <=> Spheroidene + S-Adenosyl-L-homocysteine (R07535, EC 2.1.1.210). Catalysed by demethylspheroidene O-methyltransferase: NHU_04285.
* Spheroidene <=> Hydroxyspheroidene. Spheroidene + H2O <=> Hydroxyspheroidene (R07536, EC 4.2.1.131). Catalysed by carotenoid 1,2-hydratase: NHU_04282.
* Hydroxyspheroidene <=> Hydroxyspheroidenone. Hydroxyspheroidene + 2 Oxygen + 4 Reduced ferredoxin + 4 H+ <=> Hydroxyspheroidenone + 3 H2O + 4 Oxidized ferredoxin (R07538, EC 1.14.15.9). Catalysed by spheroidene monooxygenase: crtA (NHU_00227).
* Spheroidene <=> Spheroidenone. Spheroidene + 2 Oxygen + 4 Reduced ferredoxin + 4 H+ <=> Spheroidenone + 3 H2O + 4 Oxidized ferredoxin (R07537, EC 1.14.15.9). Catalysed by spheroidene monooxygenase: crtA.
* Spheroidenone <=> Hydroxyspheroidenone. Spheroidenone + H2O <=> Hydroxyspheroidenone (R07539, EC 4.2.1.131). Catalysed by carotenoid 1,2-hydratase: NHU_04282.
* Dimethylallyl diphosphate <=> tRNA containing 6-isopentenyladenosine. Dimethylallyl diphosphate + tRNA adenine <=> Diphosphate + tRNA containing 6-isopentenyladenosine (R01122, EC 2.5.1.75). Catalysed by tRNA dimethylallyltransferase: miaA (NHU_02093).
* Dimethylallyl diphosphate <=> 1-Hydroxy-2-methyl-2-butenyl 4-diphosphate. Dimethylallyl diphosphate + 2 Oxidized ferredoxin + H2O <=> 1-Hydroxy-2-methyl-2-butenyl 4-diphosphate + 2 Reduced ferredoxin + 2 H+ (R08210, EC 1.17.7.4). Catalysed by 4-hydroxy-3-methylbut-2-en-1-yl diphosphate reductase: ispH.
* Menaquinone <=> Menaquinol. Menaquinone + H+ + NADH <=> Menaquinol + NAD+ (R02964, EC 1.6.5.2). Catalysed by NAD(P)H dehydrogenase (quinone): NHU_03339; NAD(P)H dehydrogenase (quinone): NHU_01132.
* Isochorismate <=> (2S,3S)-2,3-Dihydro-2,3-dihydroxybenzoate. Isochorismate + H2O <=> (2S,3S)-2,3-Dihydro-2,3-dihydroxybenzoate + Pyruvate (R03037, EC 3.3.2.1). Catalysed by bifunctional isochorismate lyase / aryl carrier protein: NHU_04521.
* (2S,3S)-2,3-Dihydro-2,3-dihydroxybenzoate <=> 2,3-Dihydroxybenzoate. (2S,3S)-2,3-Dihydro-2,3-dihydroxybenzoate + NAD+ <=> 2,3-Dihydroxybenzoate + NADH + H+ (R01505, EC 1.3.1.28). Catalysed by 2,3-dihydro-2,3-dihydroxybenzoate dehydrogenase: NHU_04520.
* 2,3-Dihydroxybenzoate <=> Enterochelin. 6 ATP + 3 2,3-Dihydroxybenzoate + 3 L-Serine <=> Enterochelin + 6 AMP + 6 Diphosphate (R07644, EC 6.3.2.14). Catalysed by bifunctional isochorismate lyase / aryl carrier protein: NHU_04521; enterobactin synthetase component D / holo-[acyl-carrier protein] synthase: ngrA (NHU_00895), NHU_04519; 2,3-dihydroxybenzoate---[aryl-carrier protein] ligase: entE (NHU_04517); L-serine---[L-seryl-carrier protein] ligase: NHU_04515.
* Isochorismate <=> Salicylate. Isochorismate <=> Salicylate + Pyruvate (R06602, EC 4.2.99.21). Catalysed by isochorismate pyruvate lyase: NHU_03104.
* Phylloquinol <=> Phylloquinone. Phylloquinone + NADH + H+ <=> Phylloquinol + NAD+ (R03816, EC 1.6.5.2). Catalysed by NAD(P)H dehydrogenase (quinone): NHU_03339; NAD(P)H dehydrogenase (quinone): NHU_01132.
* 2-Oxoglutarate <=> Succinyl-CoA. 2-Oxoglutarate + CoA + NAD+ <=> Succinyl-CoA + CO2 + NADH + H+ (R08549, EC 1.2.1.105). Catalysed by 2-oxoglutarate dehydrogenase E1 component: sucA (NHU_03236); dihydrolipoyl dehydrogenase: NHU_02181, lpd2; 2-oxoglutarate dehydrogenase E2 component (dihydrolipoamide succinyltransferase): sucB (NHU_03237).
* L-Glutamate <=> 2-Oxoglutarate. 2 L-Glutamate + NADP+ <=> L-Glutamine + 2-Oxoglutarate + NADPH + H+ (R00114, EC 1.4.1.13). Catalysed by glutamate synthase (NADPH) large chain: NHU_03977; glutamate synthase (NADPH) small chain: gltD (NHU_03979).
* L-Glutamate <=> L-Glutamyl 5-phosphate. ATP + L-Glutamate <=> ADP + L-Glutamyl 5-phosphate (R00239, EC 2.7.2.11). Catalysed by glutamate 5-kinase: NHU_02534.
* L-Glutamate <=> N-Acetyl-L-glutamate. Acetyl-CoA + L-Glutamate <=> CoA + N-Acetyl-L-glutamate (R00259, EC 2.3.1.1). Catalysed by glutamate N-acetyltransferase / amino-acid N-acetyltransferase: argJ (NHU_04001).
* N-Acetyl-L-glutamate <=> N-Acetyl-L-glutamate 5-phosphate. ATP + N-Acetyl-L-glutamate <=> ADP + N-Acetyl-L-glutamate 5-phosphate (R02649, EC 2.7.2.8). Catalysed by acetylglutamate kinase: argB (NHU_03479).
* L-Glutamate + L-Aspartate 4-semialdehyde <=> 2-Oxoglutarate + L-2,4-Diaminobutanoate (R06977, EC 2.6.1.76). Catalysed by diaminobutyrate-2-oxoglutarate transaminase: NHU_01207.
* Links L-2,4-Diaminobutanoate and 1,3-Diaminopropane. L-2,4-Diaminobutanoate <=> 1,3-Diaminopropane + CO2 (R07650, EC 4.1.1.86). Catalysed by L-2,4-diaminobutyrate decarboxylase: NHU_02005.
* Uroporphyrinogen I <=> Coproporphyrinogen I. Uroporphyrinogen I <=> Coproporphyrinogen I + 4 CO2 (R04972, EC 4.1.1.37). Catalysed by uroporphyrinogen decarboxylase: NHU_00283.
* Protoporphyrin <=> Magnesium protoporphyrin. ATP + Protoporphyrin + Magnesium cation + H2O <=> ADP + Orthophosphate + Magnesium protoporphyrin + 2 H+ (R03877, EC 6.6.1.1). Catalysed by magnesium chelatase subunit H: bchH (NHU_00213); magnesium chelatase subunit D: bchD (NHU_00225); magnesium chelatase subunit I: NHU_00226.
* Magnesium protoporphyrin <=> Magnesium protoporphyrin monomethyl ester. S-Adenosyl-L-methionine + Magnesium protoporphyrin <=> S-Adenosyl-L-homocysteine + Magnesium protoporphyrin monomethyl ester (R04237, EC 2.1.1.11). Catalysed by magnesium-protoporphyrin O-methyltransferase: bchM (NHU_00215).
* Magnesium protoporphyrin monomethyl ester <=> 13(1)-Hydroxy-magnesium-protoporphyrin IX 13-monomethyl ester. Magnesium protoporphyrin monomethyl ester + NADPH + H+ + Oxygen <=> 13(1)-Hydroxy-magnesium-protoporphyrin IX 13-monomethyl ester + NADP+ + H2O (R06265, EC 1.14.13.81). Catalysed by magnesium-protoporphyrin IX monomethyl ester (oxidative) cyclase: acsF (NHU_00221).
* 13(1)-Hydroxy-magnesium-protoporphyrin IX 13-monomethyl ester <=> 13(1)-Oxo-magnesium-protoporphyrin IX 13-monomethyl ester. 13(1)-Hydroxy-magnesium-protoporphyrin IX 13-monomethyl ester + NADPH + H+ + Oxygen <=> 13(1)-Oxo-magnesium-protoporphyrin IX 13-monomethyl ester + NADP+ + 2 H2O (R06266, EC 1.14.13.81). Catalysed by magnesium-protoporphyrin IX monomethyl ester (oxidative) cyclase: acsF.
* 13(1)-Oxo-magnesium-protoporphyrin IX 13-monomethyl ester <=> Divinylprotochlorophyllide. 13(1)-Oxo-magnesium-protoporphyrin IX 13-monomethyl ester + NADPH + H+ + Oxygen <=> Divinylprotochlorophyllide + NADP+ + 2 H2O (R06267, EC 1.14.13.81). Catalysed by magnesium-protoporphyrin IX monomethyl ester (oxidative) cyclase: acsF.
* 13(1)-Oxo-magnesium-protoporphyrin IX 13-monomethyl ester <=> Divinylprotochlorophyllide. 13(1)-Oxo-magnesium-protoporphyrin IX 13-monomethyl ester + S-Adenosyl-L-methionine <=> Divinylprotochlorophyllide + 5'-Deoxyadenosine + L-Methionine (R06270, EC 1.21.98.3). Catalysed by anaerobic magnesium-protoporphyrin IX monomethyl ester cyclase: NHU_03054.
* 13(1)-Hydroxy-magnesium-protoporphyrin IX 13-monomethyl ester <=> 13(1)-Oxo-magnesium-protoporphyrin IX 13-monomethyl ester. 13(1)-Hydroxy-magnesium-protoporphyrin IX 13-monomethyl ester + S-Adenosyl-L-methionine <=> 13(1)-Oxo-magnesium-protoporphyrin IX 13-monomethyl ester + 5'-Deoxyadenosine + L-Methionine (R06269, EC 1.21.98.3). Catalysed by anaerobic magnesium-protoporphyrin IX monomethyl ester cyclase: NHU_03054.
* Magnesium protoporphyrin monomethyl ester <=> 13(1)-Hydroxy-magnesium-protoporphyrin IX 13-monomethyl ester. Magnesium protoporphyrin monomethyl ester + S-Adenosyl-L-methionine + H2O <=> 13(1)-Hydroxy-magnesium-protoporphyrin IX 13-monomethyl ester + 5'-Deoxyadenosine + L-Methionine (R06268, EC 1.21.98.3). Catalysed by anaerobic magnesium-protoporphyrin IX monomethyl ester cyclase: NHU_03054.
* Heme O <=> Heme A. Heme O + H2O + 2 Acceptor <=> Heme A + 2 Reduced acceptor (R07412, EC 1.17.99.9). Catalysed by heme a synthase: ctaA (NHU_02526).
* Heme <=> Biliverdin-IX-delta. Heme + 3 Reduced acceptor + 3 Oxygen <=> Biliverdin-IX-delta + CO + Fe2+ + 3 Acceptor + 3 H2O (R11816, EC 1.14.99.58). Catalysed by heme oxygenase (biliverdin-IX-beta and delta-forming): NHU_02874.
* 3-Phospho-D-glycerate <=> 3-Phospho-D-glyceroyl phosphate. ATP + 3-Phospho-D-glycerate <=> ADP + 3-Phospho-D-glyceroyl phosphate (R01512, EC 2.7.2.3). Catalysed by phosphoglycerate kinase: pgk (NHU_01394), pgk (NHU_02741).
* 3-Phospho-D-glycerate <=> 3-Phosphonooxypyruvate. 3-Phospho-D-glycerate + NAD+ <=> 3-Phosphonooxypyruvate + NADH + H+ (R01513, EC 1.1.1.95). Catalysed by D-3-phosphoglycerate dehydrogenase / 2-oxoglutarate reductase: NHU_00394, serA (NHU_03829).
* L-Serine <=> Pyruvate. L-Serine <=> Pyruvate + Ammonia (R00220, EC 4.3.1.17, 4.3.1.19). Catalysed by L-serine dehydratase: NHU_03164; threonine dehydratase: NHU_01045, NHU_01819, NHU_04028.
* L-Serine <=> O-Phospho-L-serine. O-Phospho-L-serine + H2O <=> L-Serine + Orthophosphate (R00582, EC 3.1.3.3). Catalysed by phosphoserine phosphatase: NHU_04312.
* O-Phospho-L-serine <=> 3-Phosphonooxypyruvate. O-Phospho-L-serine + 2-Oxoglutarate <=> 3-Phosphonooxypyruvate + L-Glutamate (R04173, EC 2.6.1.52). Catalysed by phosphoserine aminotransferase: NHU_03830.
* L-Cystathionine <=> L-Homocysteine. L-Cystathionine + H2O <=> L-Homocysteine + Ammonia + Pyruvate (R01286, EC 4.4.1.13). Catalysed by cysteine-S-conjugate beta-lyase: NHU_03869.
* L-Homocysteine <=> L-Methionine. 5-Methyltetrahydrofolate + L-Homocysteine <=> Tetrahydrofolate + L-Methionine (R00946, EC 2.1.1.13). Catalysed by 5-methyltetrahydrofolate--homocysteine methyltransferase: metH (NHU_02168), NHU_02493, NHU_02516.
* 2-(2'-Methylthio)ethylmalic acid <=> 3-(2'-Methylthio)ethylmalic acid (R08620, EC 4.2.1.170). Catalysed by 3-isopropylmalate/(R)-2-methylmalate dehydratase large subunit: leuC.
* 2-Oxo-5-methylthiopentanoic acid <=> Homomethionine. 2-Oxo-5-methylthiopentanoic acid + L-Amino acid <=> Homomethionine + 2-Oxo acid (R08622, EC 2.6.1.-). Catalysed by branched-chain amino acid aminotransferase: NHU_00755, ilvE.
* D-Glycerate <=> 2-Phospho-D-glycerate. D-Glycerate + ATP <=> 2-Phospho-D-glycerate + ADP (R08572, EC 2.7.1.165). Catalysed by glycerate 2-kinase: NHU_00524, NHU_01531.
* 2-Phospho-D-glycerate <=> Phosphoenolpyruvate. 2-Phospho-D-glycerate <=> Phosphoenolpyruvate + H2O (R00658, EC 4.2.1.11). Catalysed by enolase 1/2/3: eno (NHU_02734).
* 2-Phospho-D-glycerate <=> 3-Phospho-D-glycerate (R01518, EC 5.4.2.12). Catalysed by 2,3-bisphosphoglycerate-independent phosphoglycerate mutase: gpmI (NHU_03760).
* Ammonia <=> L-Glutamine. L-Glutamine + H2O <=> L-Glutamate + Ammonia (R00256, EC 3.5.1.2, 6.3.5.5). Catalysed by carbamoyl-phosphate synthase large subunit: carB; carbamoyl-phosphate synthase small subunit: carA; phosphoribosylformylglycinamidine synthase subunit PurQ / glutaminase: purQ (NHU_02511).
* L-Proline <=> (S)-1-Pyrroline-5-carboxylate. L-Proline + NAD+ <=> (S)-1-Pyrroline-5-carboxylate + NADH + H+ (R01248, EC 1.5.1.2). Catalysed by pyrroline-5-carboxylate reductase: NHU_02868.
* L-Proline <=> (S)-1-Pyrroline-5-carboxylate. L-Proline + NADP+ <=> (S)-1-Pyrroline-5-carboxylate + NADPH + H+ (R01251, EC 1.5.1.2). Catalysed by pyrroline-5-carboxylate reductase: NHU_02868.
* L-Proline <=> (S)-1-Pyrroline-5-carboxylate. L-Proline + Quinone <=> (S)-1-Pyrroline-5-carboxylate + Hydroquinone (R01253, EC 1.5.5.2). Catalysed by RHH-type transcriptional regulator, proline utilization regulon repressor / proline dehydrogenase / delta 1-pyrroline-5-carboxylate dehydrogenase: putA (NHU_01604).
* ATP + Glycerol <=> ADP + sn-Glycerol 3-phosphate (R00847, EC 2.7.1.30). Catalysed by glycerol kinase: NHU_02635.
* Links D-Glyceraldehyde and D-Glycerate. D-Glyceraldehyde + NAD+ + H2O <=> D-Glycerate + NADH + H+ (R01752, EC 1.2.1.3). Catalysed by aldehyde dehydrogenase (NAD+): NHU_00616, NHU_01525, NHU_03367, NHU_03378.
* CDP-diacylglycerol <=> Phosphatidylserine. CDP-diacylglycerol + L-Serine <=> CMP + Phosphatidylserine (R01800, EC 2.7.8.8). Catalysed by CDP-diacylglycerol---serine O-phosphatidyltransferase: NHU_00699.
